mitocore_v1.01 (Rmayana/frontier-research-harness): Transport, Mitochondrial
Organism: an organism or community that the file does not name
34 reactions.
The model file names no subsystems; reactions are grouped by the subsystem or pathway that their identifiers have in BiGG, VMH, KEGG or MetaCyc, so a group may be only a fragment of its pathway.

- 2-Oxoglutarate [mitochondrion] + (S)-Malate [cytosol] <-> 2-Oxoglutarate [cytosol] + (S)-Malate [mitochondrion]. Mitochondrial 2-oxoglutarate/malate carrier, no gene assigned.
- Orthophosphate [mitochondrion] + (S)-Malate [cytosol] <-> Orthophosphate [cytosol] + (S)-Malate [mitochondrion]. Dicarboxylate carrier - malate for phosphate, no gene assigned.
- Sulfite [mitochondrion] + (S)-Malate [cytosol] <-> Sulfite [cytosol] + (S)-Malate [mitochondrion]. Dicarboxylate carrier - malate for sulfite, no gene assigned.
- (S)-Malate [cytosol] + Thiosulfate [mitochondrion] <-> (S)-Malate [mitochondrion] + Thiosulfate [cytosol]. Dicarboxylate carrier - malate for thiosulfate, no gene assigned.
- (S)-Malate [cytosol] + Sulfate [mitochondrion] <-> (S)-Malate [mitochondrion] + Sulfate [cytosol]. Dicarboxylate carrier - malate for sulfate, no gene assigned.
- Sulfate [mitochondrion] + Succinate [cytosol] <-> Sulfate [cytosol] + Succinate [mitochondrion]. Dicarboxylate carrier - succinate for sulfate, no gene assigned.
- Sulfite [mitochondrion] + Succinate [cytosol] <-> Sulfite [cytosol] + Succinate [mitochondrion]. Dicarboxylate carrier - succinate for sulfite, no gene assigned.
- 4-Aminobutanoate [cytosol] <-> 4-Aminobutanoate [mitochondrion]. 4-aminobutanoate (GABA) mitochondrial transport via diffusion, no gene assigned.
- Acetaldehyde [mitochondrion] <-> Acetaldehyde [cytosol]. Acetaldehyde mitochondrial diffusion, no gene assigned.
- L-Asparagine [cytosol] <-> L-Asparagine [mitochondrion]. Amino acid transporter - L-Asparagine, no gene assigned.
- L-Cysteine [cytosol] <-> L-Cysteine [mitochondrion]. Amino acid transporter - L-Cysteine, no gene assigned.
- L-Glutamine [cytosol] <-> L-Glutamine [mitochondrion]. Amino acid transporter - L-Glutamine, no gene assigned.
- L-Proline [cytosol] <-> L-Proline [mitochondrion]. Amino acid transporter - L-Proline, no gene assigned.
- L-Tyrosine [cytosol] <-> L-Tyrosine [mitochondrion]. Amino acid transporter - L-Tyrosine, no gene assigned.
- Glycine [cytosol] <-> Glycine [mitochondrion]. Amino acid transporter - Glycine, no gene assigned.
- L-Leucine [cytosol] <-> L-Leucine [mitochondrion]. Amino acid transporter - L-Leucine, no gene assigned.
- L-Valine [cytosol] <-> L-Valine [mitochondrion]. Amino acid transporter - L-Valine, no gene assigned.
- L-Serine [cytosol] <-> L-Serine [mitochondrion]. Amino acid transporter - L-Serine, no gene assigned.
- beta-Alanine [cytosol] <-> beta-Alanine [mitochondrion]. Beta-alanine reversible mitochondrial transport, no gene assigned.
- CO2 [cytosol] <-> CO2 [mitochondrion]. CO2 diffusion, no gene assigned.
- H2O [cytosol] <-> H2O [mitochondrion]. H2O transport, no gene assigned.
- Oxygen [cytosol] <-> Oxygen [mitochondrion]. O2 diffusion, no gene assigned.
- Glycerol [cytosol] <-> Glycerol [mitochondrion]. glycerol transport, no gene assigned.
- Cyanide ion [cytosol] <-> Cyanide ion [mitochondrion]. Cyanide transport via diffusion, no gene assigned.
- HCO3- [cytosol] <-> HCO3- [mitochondrion]. Bicarbonate diffusion, no gene assigned.
- H2O [cytosol] + ATP [cytosol] + Phosphatidylcholine [cytosol] -> H [cytosol] + ADP [cytosol] + Orthophosphate [cytosol] + Phosphatidylcholine [mitochondrion]. phosphatidylcholine flippase, no gene assigned.
- H2O [cytosol] + ATP [cytosol] + Phosphatidylserine [cytosol] -> H [cytosol] + ADP [cytosol] + Orthophosphate [cytosol] + Phosphatidylserine [mitochondrion]. phosphatidylserine flippase, no gene assigned.
- H2O [cytosol] + ATP [cytosol] + Phosphatidylethanolamine [cytosol] -> H [cytosol] + ADP [cytosol] + Orthophosphate [cytosol] + Phosphatidylethanolamine [mitochondrion]. phosphatidylethanolamine flippase, no gene assigned.
- H [cytosol] + 0.18 Proton Motive Force [cytosol] + 2-Oxobutanoate [cytosol] -> H [mitochondrion] + 0.18 Proton Motive Force [mitochondrion] + 2-Oxobutanoate [mitochondrion]. TCDB:2.A.1.13.5 TCDB:2.A.1.13.1, no gene assigned.
- sn-Glycerol 3-phosphate [cytosol] + 1.64 Proton Motive Force [mitochondrion] -> sn-Glycerol 3-phosphate [mitochondrion] + 1.64 Proton Motive Force [cytosol]. Glycerol 3 phosphate shuttle, no gene assigned.
- Heme [mitochondrion] + 1.64 Proton Motive Force [cytosol] + ATP [mitochondrion] -> Heme [cytosol] + 1.64 Proton Motive Force [mitochondrion] + Orthophosphate [mitochondrion] + ADP [mitochondrion] + H [mitochondrion]. heme transporter, no gene assigned.
- 1.64 Proton Motive Force [cytosol] + Fe2 [cytosol] <-> 1.64 Proton Motive Force [mitochondrion] + Fe2 [mitochondrion]. MitoFerrin carrier, no gene assigned.
- Phosphoenolpyruvate [mitochondrion] + Citrate [cytosol] + H [cytosol] + Proton Motive Force [cytosol] -> Phosphoenolpyruvate [cytosol] + Citrate [mitochondrion] + H [mitochondrion] + Proton Motive Force [mitochondrion]. Citrate carrier - citrate for PEP, no gene assigned.
- H [cytosol] + 0.18 Proton Motive Force [cytosol] + Pyruvate [cytosol] -> H [mitochondrion] + Pyruvate [mitochondrion] + 0.18 Proton Motive Force [mitochondrion]. Pyruvate Carrier, no gene assigned.